GCA_000742135.1 (dienerlab/2026_strain_course): L-alanine biosynthesis I
Organism: an organism or community that the file does not name
4 reactions and 5 genes.

1. L-Leucine:2-oxoglutarate aminotransferase (rxn00806_c0), EC 2.6.1.6, 2.6.1.42
   2-Oxoglutarate + L-Leucine <-> L-Glutamate + 4MOP  (cytosol)
   Genes: KN046818_1_1434 or KN046818_1_1878 or KN046818_1_301 or KN046818_1_4754

2. L-Valine:2-oxoglutarate aminotransferase (rxn00903_c0), EC 2.6.1.6, 2.6.1.42
   2-Oxoglutarate + L-Valine <-> L-Glutamate + 3-Methyl-2-oxobutanoate  (cytosol)
   Genes: KN046818_1_1434 or KN046818_1_1878 or KN046818_1_301 or KN046818_1_4754

3. L-Isoleucine:2-oxoglutarate aminotransferase (rxn01575_c0), EC 2.6.1.6, 2.6.1.42
   2-Oxoglutarate + L-Isoleucine <-> L-Glutamate + 3MOP  (cytosol)
   Genes: KN046818_1_1434 or KN046818_1_1878 or KN046818_1_301 or KN046818_1_4754

4. L-Valine:pyruvate aminotransferase (rxn00904_c0), EC 2.6.1.66
   Pyruvate + L-Valine <-> L-Alanine + 3-Methyl-2-oxobutanoate  (cytosol)
   Genes: KN046818_1_4430

Genes: KN046818_1_1434, KN046818_1_1878, KN046818_1_301, KN046818_1_4754, KN046818_1_4430